IAI1 (AuReMe/MeneVal): genome-scale metabolic model of an organism or community that the file does not name
File IAI1.sbml in the GitHub repository AuReMe/MeneVal.

The model has 2320 reactions, 2592 metabolites and 1710 genes. Metabolites by compartment: cytosol 2489, extracellular 103.

Subsystems (reactions, genes):
- Reactions with no subsystem: 853, 868
- oleate beta-oxidation: 34, 18
- palmitate biosynthesis II (type II fatty acid synthase): 29, 9
- tRNA charging: 21, 27
- streptorubin B biosynthesis: 19, 7
- mycolate biosynthesis: 18, 9
- purine nucleobases degradation II (anaerobic): 16, 34
- mixed acid fermentation: 16, 53
- heterolactic fermentation: 15, 40
- oleate biosynthesis IV (anaerobic): 14, 6
- gluconeogenesis I: 13, 26
- superpathway of pyrimidine deoxyribonucleotides de novo biosynthesis (E. coli): 13, 15
- Bifidobacterium shunt: 12, 29
- peptidoglycan recycling I: 12, 16
- glycolysis I (from glucose 6-phosphate): 12, 23
- tetradecanoate biosynthesis (mitochondria): 12, 3
- Calvin-Benson-Bassham cycle: 11, 17
- formaldehyde assimilation III (dihydroxyacetone cycle): 11, 20
- glycolysis III (from glucose): 11, 24
- glycolysis II (from fructose 6-phosphate): 11, 22
- methylaspartate cycle: 11, 28
- 8-amino-7-oxononanoate biosynthesis I: 11, 10
- TCA cycle I (prokaryotic): 10, 28
- gluconeogenesis II (Methanobacterium thermoautotrophicum): 10, 20
- tRNA processing: 10, 7
- (S)-lactate fermentation to propanoate, acetate and hydrogen: 10, 35
- reductive TCA cycle I: 10, 21
- L-histidine biosynthesis: 10, 8
- folate transformations I: 9, 11
- Rubisco shunt: 9, 17
- methylerythritol phosphate pathway II: 9, 9
- methylerythritol phosphate pathway I: 9, 9
- TCA cycle III (animals): 9, 27
- gluconeogenesis III: 9, 23
- folate transformations II: 9, 13
- TCA cycle IV (2-oxoglutarate decarboxylase): 9, 25
- L-lysine biosynthesis I: 9, 15
- pyrimidine deoxyribonucleotides de novo biosynthesis I: 9, 14
- phenylacetate degradation I (aerobic): 9, 14
- lipid IVA biosynthesis (P. gingivalis): 9, 7
- 4-hydroxyphenylacetate degradation: 8, 10
- formaldehyde assimilation II (assimilatory RuMP Cycle): 8, 15
- TCA cycle II (plants and fungi): 8, 27
- glycolysis IV (plant cytosol): 8, 17
- formaldehyde assimilation I (serine pathway): 8, 16
- octanoyl-[acyl-carrier protein] biosynthesis (mitochondria, yeast): 8, 6
- N10-formyl-tetrahydrofolate biosynthesis: 8, 12
- 3-hydroxypropanoate/4-hydroxybutanate cycle: 8, 18
- L-arginine biosynthesis II (acetyl cycle): 8, 12
- L-arginine biosynthesis III (via N-acetyl-L-citrulline): 8, 11
- TCA cycle VI (Helicobacter): 8, 16
- TCA cycle V (2-oxoglutarate synthase): 8, 25
- partial TCA cycle (obligate autotrophs): 8, 20
- reductive TCA cycle II: 8, 19
- glycogen degradation I: 8, 16
- pyrimidine deoxyribonucleotides de novo biosynthesis III: 8, 12
- UDP-N-acetylmuramoyl-pentapeptide biosynthesis I (meso-diaminopimelate containing): 8, 9
- enterobactin biosynthesis: 8, 7
- flavin biosynthesis I (bacteria and plants): 8, 6
- palmitoleate biosynthesis I (from (5Z)-dodec-5-enoate): 8, 6
- anaerobic energy metabolism (invertebrates, mitochondrial): 7, 14
- ubiquinol-8 biosynthesis (prokaryotic): 7, 8
- ethylene biosynthesis V (engineered): 7, 13
- superpathway of glucose and xylose degradation: 7, 15
- Entner-Doudoroff pathway I: 7, 14
- glycolysis V (Pyrococcus): 7, 14
- UDP-N-acetylmuramoyl-pentapeptide biosynthesis II (lysine-containing): 7, 8
- superpathway of fermentation (Chlamydomonas reinhardtii): 7, 33
- L-isoleucine biosynthesis I (from threonine): 7, 14
- TCA cycle VII (acetate-producers): 7, 19
- fatty acid beta-oxidation I: 7, 13
- (aminomethyl)phosphonate degradation: 7, 12
- C4 photosynthetic carbon assimilation cycle, PEPCK type: 7, 11
- UMP biosynthesis II: 7, 22
- pyrimidine deoxyribonucleotides de novo biosynthesis II: 7, 10
- flavin biosynthesis III (fungi): 7, 6
- pyridoxal 5'-phosphate biosynthesis I: 7, 8
- L-citrulline biosynthesis: 7, 20
- adenosine nucleotides degradation I: 7, 19
- pyridine nucleotide cycling (plants): 7, 10
- colanic acid (Escherichia coli K12) biosynthesis: 7, 7
- tRNA-uridine 2-thiolation and selenation (bacteria): 7, 9
- lipid A-core biosynthesis (E. coli K-12): 7, 7
- C4 photosynthetic carbon assimilation cycle, NAD-ME type: 6, 14
- L-leucine biosynthesis: 6, 6
- 2-carboxy-1,4-naphthoquinol biosynthesis: 6, 6
- TCA cycle VIII (Chlamydia): 6, 26
- Entner-Doudoroff pathway III (semi-phosphorylative): 6, 12
- glycerol degradation to butanol: 6, 12
- pyridoxal 5'-phosphate salvage II (plants): 6, 4
- (5Z)-dodecenoate biosynthesis I: 6, 7
- L-glutamate degradation V (via hydroxyglutarate): 6, 13
- pyruvate fermentation to hexanol (engineered): 6, 9
- glyoxylate cycle: 6, 13
- purine ribonucleosides degradation: 6, 4
- inosine-5'-phosphate biosynthesis I: 6, 5
- L-tryptophan biosynthesis: 6, 6
- L-arginine biosynthesis IV (archaebacteria): 6, 10
- L-lysine biosynthesis III: 6, 9
- L-lysine biosynthesis II: 6, 10
- L-lysine biosynthesis VI: 6, 10
- pyrimidine deoxyribonucleotides de novo biosynthesis IV: 6, 13
- pyrimidine deoxyribonucleotides biosynthesis from CTP: 6, 13
- L-methionine biosynthesis II (plants): 6, 7
- UDP-N-acetylmuramoyl-pentapeptide biosynthesis III (meso-diaminopimelate containing): 6, 7
- thiazole component of thiamine diphosphate biosynthesis I: 6, 7
- stachyose degradation: 6, 10
- ppGpp biosynthesis: 6, 4
- starch biosynthesis: 6, 7
- tetrapyrrole biosynthesis I (from glutamate): 6, 8
- NAD de novo biosynthesis I (from aspartate): 6, 5
- lipid IVA biosynthesis: 6, 7
- NAD salvage pathway I (PNC VI cycle): 6, 5
- ethylene biosynthesis III (microbes): 6, 4
- Ac/N-end rule pathway: 6, 1
- Arg/N-end rule pathway (eukaryotic): 6, 2
- lipid IVA biosynthesis (P. putida): 6, 7
- galactitol degradation: 5, 59
- 1,3-propanediol biosynthesis (engineered): 5, 13
- 3-phenylpropanoate and 3-(3-hydroxyphenyl)propanoate degradation to 2-hydroxypentadienoate: 5, 7
- purine nucleobases degradation I (anaerobic): 5, 18
- reductive acetyl coenzyme A pathway I (homoacetogenic bacteria): 5, 5
- pentose phosphate pathway (non-oxidative branch) II: 5, 7
- pentose phosphate pathway (non-oxidative branch): 5, 8
- 3-methylbutanol biosynthesis (engineered): 5, 5
- 2-methylcitrate cycle I: 5, 5
- L-isoleucine biosynthesis IV: 5, 10
- cob(II)yrinate a,c-diamide biosynthesis II (late cobalt incorporation): 5, 7
- UDP-N-acetyl-D-glucosamine biosynthesis I: 5, 4
- chorismate biosynthesis from 3-dehydroquinate: 5, 7
- Entner-Doudoroff pathway II (non-phosphorylative): 5, 8
- 1-butanol autotrophic biosynthesis (engineered): 5, 12
- fatty acid elongation -- saturated: 5, 8
- ADP-L-glycero-beta-D-manno-heptose biosynthesis: 5, 4
- (5Z)-dodecenoate biosynthesis II: 5, 7
- ethanolamine utilization: 5, 19
- gallate degradation III (anaerobic): 5, 11
- L-isoleucine biosynthesis III: 5, 10
- L-isoleucine biosynthesis II: 5, 9
- crotonate fermentation (to acetate and cyclohexane carboxylate): 5, 9
- glutaryl-CoA degradation: 5, 9
- L-ornithine biosynthesis I: 5, 6
- L-glutamine biosynthesis III: 5, 7
- adenosine nucleotides degradation II: 5, 13
- glyphosate degradation III: 5, 6
- inosine-5'-phosphate biosynthesis II: 5, 5
- inosine-5'-phosphate biosynthesis III: 5, 5
- 5-aminoimidazole ribonucleotide biosynthesis II: 5, 5
- 5-aminoimidazole ribonucleotide biosynthesis I: 5, 5
- superpathway of 5-aminoimidazole ribonucleotide biosynthesis: 5, 5
- D-galactose degradation I (Leloir pathway): 5, 12
- D-galacturonate degradation I: 5, 7
- L-arginine degradation II (AST pathway): 5, 5
- UMP biosynthesis III: 5, 9
- UMP biosynthesis I: 5, 9
- 3-hydroxypropanoate cycle: 5, 10
- type I lipoteichoic acid biosynthesis (S. aureus): 5, 12
- adenosylcobalamin salvage from cobalamin: 5, 2
- superpathway of adenosylcobalamin salvage from cobinamide I: 5, 6
- adenosylcobinamide-GDP salvage from cobinamide I: 5, 3
- CMP-3-deoxy-D-manno-octulosonate biosynthesis: 5, 6
- UTP and CTP dephosphorylation I: 5, 7
- L-methionine biosynthesis I: 5, 7
- flavin biosynthesis II (archaea): 5, 5
- sucrose biosynthesis I (from photosynthesis): 5, 11
- folate polyglutamylation: 5, 3
- incomplete reductive TCA cycle: 5, 15
- pyruvate fermentation to propanoate I: 5, 14
- photorespiration: 5, 11
- sucrose biosynthesis II: 5, 12
- UDP-N-acetyl-D-galactosamine biosynthesis II: 5, 11
- glycogen degradation II: 5, 11
- glucose and glucose-1-phosphate degradation: 5, 11
- L-Ndelta-acetylornithine biosynthesis: 5, 4
- L-threonine degradation I: 5, 10
- L-ascorbate degradation I (bacterial, anaerobic): 5, 61
- L-ascorbate degradation II (bacterial, aerobic): 5, 9
- pyridoxal 5'-phosphate salvage I: 5, 3
- 4-amino-2-methyl-5-diphosphomethylpyrimidine biosynthesis II: 5, 5
- 3,8-divinyl-chlorophyllide a biosynthesis III (aerobic, light independent): 5, 9
- 3,8-divinyl-chlorophyllide a biosynthesis I (aerobic, light-dependent): 5, 9
- L-rhamnose degradation I: 5, 4
- peptidoglycan biosynthesis II (staphylococci): 5, 10
- peptidoglycan biosynthesis IV (Enterococcus faecium): 5, 10
- stearate biosynthesis II (bacteria and plants): 5, 9
- polymyxin resistance: 5, 4
- peptidoglycan recycling II: 5, 9
- lipid IVA biosynthesis (2,3-diamino-2,3-dideoxy-D-glucopyranose-containing): 5, 6
- CDP-diacylglycerol biosynthesis III: 4, 6
- CDP-diacylglycerol biosynthesis II: 4, 6
- 4-deoxy-L-threo-hex-4-enopyranuronate degradation: 4, 6
- L-ascorbate biosynthesis VI (engineered pathway): 4, 4
- phosphopantothenate biosynthesis I: 4, 5
- 2-methylcitrate cycle II: 4, 4
- ubiquinol-8 biosynthesis (eukaryotic): 4, 4
- ubiquinol-9 biosynthesis (prokaryotic): 4, 4
- tRNA splicing I: 4, 2
- GDP-mannose biosynthesis: 4, 8
- photosynthetic 3-hydroxybutanoate biosynthesis (engineered): 4, 11
- sucrose degradation V (sucrose alpha-glucosidase): 4, 6
- sucrose degradation III (sucrose invertase): 4, 10
- D-galactosamine and N-acetyl-D-galactosamine degradation: 4, 8
- N-acetyl-D-galactosamine degradation: 4, 8
- formaldehyde oxidation I: 4, 6
- acetylene degradation: 4, 17
- L-lysine fermentation to acetate and butanoate: 4, 13
- L-valine biosynthesis: 4, 9
- pyruvate fermentation to butanoate: 4, 9
- pyruvate fermentation to butanol I: 4, 9
- fatty acid beta-oxidation II (peroxisome): 4, 10
- fatty acid beta-oxidation VI (peroxisome): 4, 10
- purine deoxyribonucleosides degradation I: 4, 2
- adenine and adenosine salvage III: 4, 4
- autoinducer AI-2 biosynthesis I: 4, 2
- autoinducer AI-2 biosynthesis II (Vibrio): 4, 2
- S-adenosyl-L-methionine salvage I: 4, 5
- nucleoside and nucleotide degradation (archaea): 4, 4
- adenosine deoxyribonucleotides de novo biosynthesis II: 4, 7
- anaerobic energy metabolism (invertebrates, cytosol): 4, 14
- bacterial bioluminescence: 4, 8
- L-arginine biosynthesis I (via L-ornithine): 4, 7
- urea cycle: 4, 7
- biotin-carboxyl carrier protein assembly: 4, 5
- glyoxylate assimilation: 4, 9
- L-carnitine degradation I: 4, 4
- reactive oxygen species degradation: 4, 6
- CDP-diacylglycerol biosynthesis I: 4, 6
- superpathway of adenosylcobalamin salvage from cobinamide II: 4, 6
- adenosylcobinamideGDP salvage from cobinamide II: 4, 3
- pyrimidine deoxyribonucleosides salvage: 4, 5
- biotin biosynthesis from 8-amino-7-oxononanoate I: 4, 4
- CMP-8-amino-3,8-dideoxy-D-manno-octulosonate biosynthesis: 4, 5
- D-arabinose degradation I: 4, 5
- pyrimidine deoxyribonucleotide phosphorylation: 4, 6
- D-fructuronate degradation: 4, 6
- coenzyme A biosynthesis I (prokaryotic): 4, 3
- guanosine deoxyribonucleotides de novo biosynthesis II: 4, 7
- vanchrobactin biosynthesis: 4, 4
- siroheme biosynthesis: 4, 4
- dTDP-L-rhamnose biosynthesis: 4, 6
- dTDP-N-acetylthomosamine biosynthesis: 4, 5
- thiazole component of thiamine diphosphate biosynthesis II: 4, 6
- formaldehyde oxidation VII (THF pathway): 4, 2
- sucrose degradation IV (sucrose phosphorylase): 4, 6
- sucrose degradation II (sucrose synthase): 4, 7
- fucose degradation: 4, 5
- superpathway of glyoxylate cycle and fatty acid degradation: 4, 18
- GABA shunt: 4, 6
- D-galactarate degradation I: 4, 7
- guanosine ribonucleotides de novo biosynthesis: 4, 7
- D-glucarate degradation I: 4, 8
- glycolate and glyoxylate degradation I: 4, 9
- NAD/NADP-NADH/NADPH cytosolic interconversion (yeast): 4, 4
- glycogen biosynthesis I (from ADP-D-Glucose): 4, 6
- UDP-N-acetyl-D-glucosamine biosynthesis II: 4, 9
- L-ornithine biosynthesis II: 4, 4
- L-proline biosynthesis I: 4, 3
- glycine betaine degradation I: 4, 4
- guanosine nucleotides degradation II: 4, 15
- guanosine nucleotides degradation III: 4, 14
- 3,8-divinyl-chlorophyllide a biosynthesis II (anaerobic): 4, 6
- inosine 5'-phosphate degradation: 4, 17
- superpathway of (Kdo)2-lipid A biosynthesis: 4, 3
- C4 photosynthetic carbon assimilation cycle, NADP-ME type: 4, 6
- NAD salvage pathway V (PNC V cycle): 4, 4
- NAD salvage pathway II (PNC IV cycle): 4, 3
- thiamine salvage IV (yeast): 4, 5
- thiamine formation from pyrithiamine and oxythiamine (yeast): 4, 5
- PWY-8187: 4, 4
- glycogen biosynthesis III (from alpha-maltose 1-phosphate): 4, 5
- L-cysteine biosynthesis VII (from S-sulfo-L-cysteine): 4, 4
- heme b biosynthesis I (aerobic): 4, 7
- allantoin degradation IV (anaerobic): 4, 6
- peptidoglycan biosynthesis V (beta-lactam resistance): 4, 6
- 8-oxo-(d)GTP detoxification I: 4, 1
- 8-oxo-(d)GTP detoxification II: 4, 1
- xyloglucan degradation II (exoglucanase): 4, 4
- molybdopterin biosynthesis: 4, 7
- fatty acid salvage: 4, 9
- lipoate biosynthesis and incorporation (yeast): 4, 2
- guadinomine B biosynthesis: 4, 6
- hypoglycin biosynthesis: 4, 6
- gondoate biosynthesis (anaerobic): 4, 7
- peptidoglycan maturation (meso-diaminopimelate containing): 4, 12
- lipoprotein posttranslational modification: 4, 4
- arsenate detoxification I: 4, 6
- uracil degradation III: 4, 2
- ubiquinol-7 biosynthesis (prokaryotic): 4, 4
- ubiquinol-10 biosynthesis (prokaryotic): 4, 4
- putrescine degradation II: 4, 4
- 3,6-anhydro-alpha-L-galactopyranose degradation: 3, 5
- ketogluconate metabolism: 3, 3
- chitin degradation to ethanol: 3, 4
- glucose degradation (oxidative): 3, 3
- methanogenesis from acetate: 3, 9
- PWY1ZNC-1: 3, 4
- pentose phosphate pathway (partial): 3, 3
- 2-hydroxypenta-2,4-dienoate degradation: 3, 5
- dTDP-D-desosamine biosynthesis: 3, 4
- dTDP-N-acetylviosamine biosynthesis: 3, 4
- citrate lyase activation: 3, 3
- L-selenocysteine biosynthesis I (bacteria): 3, 4
- 2-oxoglutarate decarboxylation to succinyl-CoA: 3, 4
- acetyl-CoA fermentation to butanoate: 3, 9
- ketolysis: 3, 8
- chitin degradation II (Vibrio): 3, 2
- sucrose degradation I (sucrose phosphotransferase): 3, 36
- drosopterin and aurodrosopterin biosynthesis: 3, 4
- pentose phosphate pathway (oxidative branch) I: 3, 4
- pyruvate fermentation to ethanol I: 3, 15
- 2'-deoxy-alpha-D-ribose 1-phosphate degradation: 3, 8
- pyruvate fermentation to ethanol III: 3, 11
- ethanol degradation IV: 3, 4
- ethanol degradation II: 3, 10
- pyruvate fermentation to acetate IV: 3, 12
- pyruvate fermentation to acetate II: 3, 10
- pyruvate fermentation to acetone: 3, 7
- pyruvate fermentation to isobutanol (engineered): 3, 8
- pyruvate fermentation to (S)-acetoin: 3, 7
- pyruvate fermentation to butanol II (engineered): 3, 8
- N-acetylneuraminate and N-acetylmannosamine degradation I: 3, 3
- purine deoxyribonucleosides degradation II: 3, 2
- adenine salvage: 3, 4
- adenine and adenosine salvage V: 3, 3
- L-cysteine biosynthesis VI (reverse transsulfuration): 3, 3
- adenosine ribonucleotides de novo biosynthesis: 3, 3
- L-threonine degradation III (to methylglyoxal): 3, 2
- L-arabinose degradation I: 3, 5
- L-methionine biosynthesis IV: 3, 7
- dipicolinate biosynthesis: 3, 7
- L-homoserine biosynthesis: 3, 6
- beta-D-glucuronide and D-glucuronate degradation: 3, 2
- L-isoleucine biosynthesis V: 3, 3
- cardiolipin biosynthesis I: 3, 7
- L-tyrosine biosynthesis I: 3, 7
- L-phenylalanine biosynthesis I: 3, 8
- adenosylcobalamin biosynthesis from adenosylcobinamide-GDP I: 3, 5
- UTP and CTP de novo biosynthesis: 3, 4
- pyrimidine deoxyribonucleosides degradation: 3, 5
- pyrimidine ribonucleosides salvage I: 3, 3
- aerobic respiration II (cytochrome c) (yeast): 3, 26
- aerobic respiration I (cytochrome c): 3, 31
- PWY-5386-1: 3, 5
- D-galactonate degradation: 3, 3
- coenzyme A biosynthesis II (eukaryotic): 3, 3
- biotin biosynthesis from 8-amino-7-oxononanoate II: 3, 3
- 2,3-dihydroxybenzoate biosynthesis: 3, 7
- tetrahydrofolate biosynthesis: 3, 4
- dTMP de novo biosynthesis (mitochondrial): 3, 5
- factor 430 biosynthesis: 3, 4
- cob(II)yrinate a,c-diamide biosynthesis I (early cobalt insertion): 3, 4
- dTDP-L-daunosamine biosynthesis: 3, 4
- dTDP-4-O-demethyl-beta-L-noviose biosynthesis: 3, 4
- methyl ketone biosynthesis (engineered): 3, 5
- GDP-L-fucose biosynthesis I (from GDP-D-mannose): 3, 3
- formate assimilation into 5,10-methylenetetrahydrofolate: 3, 2
- bisabolene biosynthesis (engineered): 3, 2
- trans, trans-farnesyl diphosphate biosynthesis: 3, 2
- all-trans-farnesol biosynthesis: 3, 2
- mannitol cycle: 3, 3
- D-sorbitol degradation I: 3, 5
- enterobacterial common antigen biosynthesis: 3, 4
- 4-aminobutanoate degradation V: 3, 6
- D-galactose detoxification: 3, 6
- pectin degradation II: 3, 2
- glycine biosynthesis II: 3, 7
- glycine cleavage: 3, 7
- GDP-L-colitose biosynthesis: 3, 1
- glucosylglycerol biosynthesis: 3, 5
- chitin derivatives degradation: 3, 5
- L-glutamate degradation XI (reductive Stickland reaction): 3, 5
- 6-hydroxymethyl-dihydropterin diphosphate biosynthesis I: 3, 5
- tetrahydromonapterin biosynthesis: 3, 4
- 6-hydroxymethyl-dihydropterin diphosphate biosynthesis III (Chlamydia): 3, 5
- toxoflavin biosynthesis: 3, 3
- heme b biosynthesis II (oxygen-independent): 3, 4
- superpathway of nicotine biosynthesis: 3, 3
- nicotine biosynthesis: 3, 3
- L-lyxose degradation: 3, 6
- L-lysine degradation X: 3, 8
- L-lysine degradation I: 3, 8
- conversion of succinate to propanoate: 3, 3
- NAD(P)/NADPH interconversion: 3, 22
- NAD biosynthesis from 2-amino-3-carboxymuconate semialdehyde: 3, 3
- aerobic respiration III (alternative oxidase pathway): 3, 31
- nitrate reduction X (dissimilatory, periplasmic): 3, 21
- tetrapyrrole biosynthesis II (from glycine): 3, 3
- L-citrulline degradation: 3, 7
- L-arginine degradation VI (arginase 2 pathway): 3, 2
- L-proline biosynthesis III: 3, 2
- L-serine biosynthesis I: 3, 7
- L-phenylalanine degradation IV (mammalian, via side chain): 3, 8
- phosphatidylcholine acyl editing: 3, 5
- heme b biosynthesis V (aerobic): 3, 5
- cyanate degradation: 3, 5
- cinnamate and 3-hydroxycinnamate degradation to 2-hydroxypentadienoate: 3, 5
- seleno-amino acid biosynthesis (plants): 3, 5
- indole-3-acetate biosynthesis II: 3, 12
- L-proline degradation I: 3, 1
- [2Fe-2S] iron-sulfur cluster biosynthesis: 3, 4
- L-serine degradation: 3, 3
- L-cysteine degradation II: 3, 2
- L-tryptophan degradation II (via pyruvate): 3, 1
- D-serine degradation: 3, 1
- luteolin triglucuronide degradation: 3, 3
- biotin biosynthesis from 8-amino-7-oxononanoate III: 3, 3
- protein S-nitrosylation and denitrosylation: 3, 1
- adeninyl adenosylcobamide biosynthesis from adenosylcobinamide-GDP: 3, 5
- benzimidazolyl adenosylcobamide biosynthesis from adenosylcobinamide-GDP: 3, 5
- 5-hydroxybenzimidazolyl adenosylcobamide biosynthesis from adenosylcobinamide-GDP: 3, 5
- 5-methoxybenzimidazolyl adenosylcobamide biosynthesis from adenosylcobinamide-GDP: 3, 5
- 5-methoxy-6-methylbenzimidazolyl adenosylcobamide biosynthesis from adenosylcobinamide-GDP: 3, 5
- 5-methylbenzimidazolyl adenosylcobamide biosynthesis from adenosylcobinamide-GDP: 3, 5
- 2-methyladeninyl adenosylcobamide biosynthesis from adenosylcobinamide-GDP: 3, 5
- urea degradation I: 3, 2
- pederin biosynthesis: 3, 2
- arsenic detoxification (yeast): 3, 3
- cytochrome c biogenesis (system I type): 3, 3
- dipyrromethane cofactor biosynthesis: 3, 1
- benzoyl-CoA degradation I (aerobic): 3, 8
- formaldehyde oxidation II (glutathione-dependent): 3, 3
- pyruvate fermentation to acetoin III: 3, 1
- phytate degradation I: 3, 3
- guanosine nucleotides degradation I: 3, 14
- pyruvate decarboxylation to acetyl CoA: 3, 6
- queuosine biosynthesis: 3, 3
- fructoselysine and psicoselysine degradation: 3, 3
- muropeptide degradation: 3, 3
- methylphosphonate degradation I: 3, 8
- thiamine salvage II: 3, 4
- glycerol-3-phosphate shuttle: 2, 5
- quinate degradation I: 2, 2
- NADPH to cytochrome c oxidase via plastocyanin: 2, 2
- photosynthesis light reactions: 2, 2
- oxalate degradation VI: 2, 13
- oxalate degradation III: 2, 13
- hydrogen production VI: 2, 11
- reductive acetyl coenzyme A pathway II (autotrophic methanogens): 2, 3
- carbon tetrachloride degradation II: 2, 3
- L-valine degradation III (oxidative Stickland reaction): 2, 2
- uracil degradation I (reductive): 2, 2
- tetrahydropteridine recycling: 2, 3
- nitrate reduction IV (dissimilatory): 2, 19
- assimilatory sulfate reduction I: 2, 3
- phosphopantothenate biosynthesis III (archaebacteria): 2, 2
- ubiquinol-9 biosynthesis (eukaryotic): 2, 2
- peptidoglycan biosynthesis III (mycobacteria): 2, 6
- plastoquinol-9 biosynthesis II: 2, 2
- streptomycin biosynthesis: 2, 3
- glycerol degradation V: 2, 2
- L-selenocysteine biosynthesis II (archaea and eukaryotes): 2, 2
- quinate degradation II: 2, 2
- 3-dehydroquinate biosynthesis I: 2, 4
- ethylmalonyl-CoA pathway: 2, 6
- ketogenesis: 2, 6
- L-valine degradation I: 2, 2
- 3-oxoadipate degradation: 2, 3
- acyl carrier protein metabolism: 2, 5
- chitin degradation I (archaea): 2, 3
- chitin degradation III (Serratia): 2, 2
- vancomycin resistance I: 2, 3
- threo-tetrahydrobiopterin biosynthesis: 2, 3
- erythro-tetrahydrobiopterin biosynthesis I: 2, 3
- 5-oxo-L-proline metabolism: 2, 1
- gamma-glutamyl cycle: 2, 2
- CMP-legionaminate biosynthesis I: 2, 2
- superpathway of glycolysis and the Entner-Doudoroff pathway: 2, 3
- PWY-8254: 2, 1
- molybdenum cofactor biosynthesis: 2, 2
- L-threonine degradation IV: 2, 4
- 2-deoxy-D-ribose degradation I: 2, 6
- ethanol degradation I: 2, 10
- pyruvate fermentation to acetate III: 2, 2
- ethanol degradation III: 2, 2
- acetate and ATP formation from acetyl-CoA I: 2, 7
- acetoacetate degradation (to acetyl CoA): 2, 6
- pyruvate fermentation to (R)-acetoin I: 2, 6
- mevalonate pathway II (archaea): 2, 6
- methyl tert-butyl ether degradation: 2, 8
- mevalonate pathway IV (archaea): 2, 6
- isopropanol biosynthesis (engineered): 2, 6
- isoprene biosynthesis II (engineered): 2, 6
- mevalonate pathway III (archaea): 2, 6
- 2-deoxy-D-ribose degradation II: 2, 7
- mevalonate pathway I: 2, 6
- (R)- and (S)-3-hydroxybutanoate biosynthesis (engineered): 2, 8
- 2-methylpropene degradation: 2, 8
- PWY66-429: 2, 5
- N-acetylneuraminate and N-acetylmannosamine degradation II: 2, 2
- L-cysteine biosynthesis I: 2, 4
- fatty acid beta-oxidation (peroxisome, yeast): 2, 5
- 4-aminobenzoate biosynthesis: 2, 5
- adenine and adenosine salvage II: 2, 2
- adenine and adenosine salvage I: 2, 2
- sulfate activation for sulfonation: 2, 3
- adenosine deoxyribonucleotides de novo biosynthesis: 2, 6
- L-arginine degradation III (arginine decarboxylase/agmatinase pathway): 2, 4
- putrescine biosynthesis I: 2, 4
- L-threonine degradation II: 2, 2
- L-alanine degradation I: 2, 4
- pyruvate fermentation to ethanol II: 2, 9
- trehalose degradation VI (periplasmic): 2, 6
- allantoin degradation to ureidoglycolate II (ammonia producing): 2, 2
- allantoin degradation to ureidoglycolate I (urea producing): 2, 2
- phenylethylamine degradation I: 2, 2
- phenylethanol biosynthesis: 2, 5
- putrescine degradation IV: 2, 5
- putrescine degradation I: 2, 6
- ammonia oxidation III: 2, 1
- spermidine biosynthesis III: 2, 3
- nitric oxide biosynthesis II (mammals): 2, 3
- L-aspartate degradation II: 2, 9
- L-glutamate degradation II: 2, 5
- L-asparagine degradation III (mammalian): 2, 7
- superpathway of L-aspartate and L-asparagine biosynthesis: 2, 4
- spermidine biosynthesis II: 2, 6
- platensimycin biosynthesis: 2, 6
- norspermidine biosynthesis: 2, 6
- grixazone biosynthesis: 2, 6
- 3-dehydroquinate biosynthesis II (archaea): 2, 6
- ectoine biosynthesis: 2, 6
- glycine betaine biosynthesis III (plants): 2, 3
- choline degradation IV: 2, 3
- choline degradation I: 2, 4
- glycine betaine biosynthesis I (Gram-negative bacteria): 2, 4
- maltose degradation: 2, 2
- trehalose degradation IV: 2, 7
- PWY-8184: 2, 2
- L-isoleucine degradation I: 2, 3
- L-leucine degradation V (oxidative Stickland reaction): 2, 2
- L-leucine degradation I: 2, 2
- L-alanine biosynthesis I: 2, 2
- superoxide radicals degradation: 2, 5
- CMP phosphorylation: 2, 2
- citrate degradation: 2, 3
- cobalamin salvage (eukaryotic): 2, 2
- adenosylcobalamin biosynthesis from adenosylcobinamide-GDP II: 2, 2
- adenosylcobinamide-GDP biosynthesis from cobyrinate a,c-diamide: 2, 2
- starch degradation III: 2, 3
- homocysteine and cysteine interconversion: 2, 3
- pyrimidine ribonucleosides salvage III: 2, 4
- pyrimidine ribonucleosides salvage II: 2, 5
- pyrimidine ribonucleosides degradation: 2, 4
- Fe(II) oxidation: 2, 22
- methylglyoxal degradation VI: 2, 2
- purine deoxyribonucleosides salvage: 2, 1
- L-glucose degradation: 2, 3
- guanosine deoxyribonucleotides de novo biosynthesis I: 2, 6
- vibriobactin biosynthesis: 2, 4
- anguibactin biosynthesis: 2, 4
- acinetobactin biosynthesis: 2, 4
- bacillibactin biosynthesis: 2, 4
- sophorosyloxydocosanoate deacetylation: 2, 1
- formate to dimethyl sulfoxide electron transfer: 2, 13
- hydrogen to dimethyl sulfoxide electron transfer: 2, 20
- L-alanine degradation II (to D-lactate): 2, 3
- dTDP-alpha-D-mycaminose biosynthesis: 2, 3
- dTDP-L-mycarose biosynthesis: 2, 3
- dTDP-D-ravidosamine and dTDP-4-acetyl-D-ravidosamine biosynthesis: 2, 3
- dTDP-D-forosamine biosynthesis: 2, 3
- dTDP-6-deoxy-alpha-D-allose biosynthesis: 2, 3
- dTDP-3-acetamido-3,6-dideoxy-alpha-D-glucose biosynthesis: 2, 3
- dTDP-L-megosamine biosynthesis: 2, 3
- dTDP-beta-L-digitoxose biosynthesis: 2, 3
- dTDP-L-olivose biosynthesis: 2, 3
- dTDP-3-acetamido-alpha-D-fucose biosynthesis: 2, 3
- dTDP-beta-L-4-epi-vancosamine biosynthesis: 2, 3
- dTDP-D-beta-fucofuranose biosynthesis: 2, 3
- dTDP-D-olivose, dTDP-D-oliose and dTDP-D-mycarose biosynthesis: 2, 3
- pyrimidine deoxyribonucleotides dephosphorylation: 2, 2
- unsaturated, even numbered fatty acid beta-oxidation: 2, 4
- colibactin biosynthesis: 2, 4
- polyphosphate metabolism: 2, 6
- flavin biosynthesis IV (mammalian): 2, 1
- 5,6-dimethylbenzimidazole biosynthesis I (aerobic): 2, 7
- nitrate reduction III (dissimilatory): 2, 20
- formate to trimethylamine N-oxide electron transfer: 2, 8
- formate to nitrite electron transfer: 2, 9
- stellatic acid biosynthesis: 2, 1
- lactate biosynthesis (archaea): 2, 4
- nicotine degradation I (pyridine pathway): 2, 3
- 4-aminobutanoate degradation I: 2, 3
- 4-aminobutanoate degradation III: 2, 4
- 4-aminobutanoate degradation II: 2, 3
- tetrahydrofolate salvage from 5,10-methenyltetrahydrofolate: 2, 3
- poly(glycerol phosphate) wall teichoic acid biosynthesis: 2, 2
- poly(3-O-beta-D-glucopyranosyl-N-acetylgalactosamine 1-phosphate) wall teichoic acid biosynthesis: 2, 2
- Escherichia coli serotype O:85/Salmonella enterica serotype O:17 O antigen biosynthesis: 2, 2
- poly(ribitol phosphate) wall teichoic acid biosynthesis I (B. subtilis): 2, 2
- poly(ribitol phosphate) wall teichoic acid biosynthesis II (S. aureus): 2, 2
- Escherichia coli serotype O:1B/Salmonella enterica serotype O:42 O antigen biosynthesis: 2, 2
- Salmonella enterica serotype O:54 O antigen biosynthesis: 2, 2
- UDP-alpha-D-glucose biosynthesis I: 2, 4
- trehalose degradation II (cytosolic): 2, 8
- trehalose degradation V: 2, 8
- GDP-glucose biosynthesis: 2, 8
- trehalose degradation I (low osmolarity): 2, 7
- L-idonate degradation: 2, 2
- sorbitol biosynthesis II: 2, 1
- N-acetylglucosamine degradation I: 2, 4
- L-glutamate biosynthesis I: 2, 15
- glutathione-peroxide redox reactions: 2, 2
- glutathione biosynthesis: 2, 3
- glycerol degradation II: 2, 2
- glycerol degradation I: 2, 5
- ethylene glycol degradation: 2, 2
- glycolate and glyoxylate degradation II: 2, 5
- glycerophosphodiester degradation: 2, 6
- methylglyoxal degradation I: 2, 4
- mono-trans, poly-cis decaprenyl phosphate biosynthesis: 2, 2
- 6-hydroxymethyl-dihydropterin diphosphate biosynthesis IV (Plasmodium): 2, 3
- guanine and guanosine salvage II: 2, 4
- guanine and guanosine salvage: 2, 3
- tetrahydromethanopterin biosynthesis: 2, 3
- 6-hydroxymethyl-dihydropterin diphosphate biosynthesis II (Methanocaldococcus): 2, 3
- L-methionine biosynthesis III: 2, 3
- S-adenosyl-L-methionine cycle II: 2, 3
- L-threonine biosynthesis: 2, 3
- L-glutamate degradation VII (to butanoate): 2, 10
- D-glucosaminate degradation: 2, 55
- Entner-Doudoroff shunt: 2, 3
- 2-deoxy-D-glucose 6-phosphate degradation: 2, 1
- UDP-N-acetyl-D-galactosamine biosynthesis III: 2, 2